Pentose phosphate pathway in Clostridium baratii str Sullivan
Subsystem of EMBL GEMs Clostridium baratii str Sullivan, a genome-scale metabolic model of Clostridium baratii str Sullivan. It holds 11 reactions and 13 genes.
The model file names no subsystems; reactions are grouped by the subsystem or pathway that their identifiers have in BiGG, VMH, KEGG or MetaCyc, so a group may be only a fragment of its pathway.

- 2-Dehydro-3-deoxy-D-gluconate 6-phosphate -> Glyceraldehyde 3-phosphate + Pyruvate in the cytosol. 2-dehydro-3-deoxy-phosphogluconate aldolase (EC 4.1.2.55), encoded by WP_039315543.1 or WP_039316301.1.
- Glyceraldehyde 3-phosphate + Sedoheptulose 7-phosphate <-> D-Erythrose 4-phosphate + D-Fructose 6-phosphate in the cytosol. Transaldolase (EC 2.2.1.2), encoded by WP_039315304.1.
- Sedoheptulose 1,7-bisphosphate <-> Dihydroxyacetone phosphate + D-Erythrose 4-phosphate in the cytosol. Sedoheptulose 1,7-bisphosphate D-glyceraldehyde-3-phosphate-lyase (EC 4.1.2.13), no gene assigned.
- D-Erythrose 4-phosphate + D-Xylulose 5-phosphate <-> D-Fructose 6-phosphate + Glyceraldehyde 3-phosphate in the cytosol. Transketolase (EC 2.2.1.1), encoded by (WP_039311351.1 and WP_039311353.1) or (WP_039311844.1 and WP_039311846.1).
- Alpha-D-Ribose 5-phosphate + D-Xylulose 5-phosphate <-> Glyceraldehyde 3-phosphate + Sedoheptulose 7-phosphate in the cytosol. Transketolase (EC 2.2.1.1), encoded by (WP_039311351.1 and WP_039311353.1) or (WP_039311844.1 and WP_039311846.1).
- ATP + Sedoheptulose 7-phosphate -> ADP + H+ + Sedoheptulose 1,7-bisphosphate in the cytosol. Phosphofructokinase (s7p) (EC 2.7.1.11), encoded by WP_039310744.1 or WP_039311780.1.
- D-Glucose 6-phosphate <-> Beta D glucose 6 phosphate in the cytosol. Glucose 6 phosphate isomerase (EC 5.3.1.9), encoded by NPD11_RS02585 [WP_039313185_1].
- NADP+ + Beta D glucose 6 phosphate -> 6-phospho-D-glucono-1,5-lactone + H+ + NADPH in the cytosol. Beta-D-Glucose-6-phosphate NADP+ 1-oxoreductase (EC 1.1.1.49), no gene assigned.
- 6-phospho-D-glucono-1,5-lactone + H2O -> 6-Phospho-D-gluconate + H+ in the cytosol. 6-phosphogluconolactonase (EC 3.1.1.31), encoded by WP_039310820.1.
- Alpha-D-Ribose 5-phosphate <-> D-Ribulose 5-phosphate in the cytosol. Ribose-5-phosphate isomerase (EC 5.3.1.6), encoded by WP_039313456.1.
- D-Ribulose 5-phosphate <-> D-Xylulose 5-phosphate in the cytosol. Ribulose 5-phosphate 3-epimerase (EC 5.1.3.1), encoded by WP_039316120.1.